Flavonoid, isoflavonoid, and polyphenol metabolism in Klebsiella pneumoniae 1191100241
Subsystem of AGORA2 Klebsiella pneumoniae 1191100241, a genome-scale metabolic model of Klebsiella pneumoniae 1191100241, version 2.01. It holds 26 reactions and 23 genes.
Reactions are grouped by the subsystem they have in other AGORA2 strains.

reaction | equation | compartment | EC | gene rule | PMID
S-Adenosyl-L-methionine:zymosterol C-methyltransferase | S-Adenosyl-L-methionine + zymosterol ⇌ S-Adenosyl-L-homocysteine + Fecosterol + proton | cytoplasm | - | WP_002915933.1 or ISC_RS0125295 | -
S-Adenosyl-L-methionine: Cycloartenol Methyltransferase | S-Adenosyl-L-methionine + Cycloartenol ⇌ 24-Methylenecycloartanol + S-Adenosyl-L-homocysteine + proton | cytoplasm | - | WP_002915933.1 or ISC_RS0125295 | -
S-Adenosyl-L-methionine:cytochrome-c-L-lysine N6-methyltransferase | Protein N6,N6-dimethyl-L-lysine + S-Adenosyl-L-methionine ⇌ Protein N6,N6,N6-trimethyl-L-lysine + S-Adenosyl-L-homocysteine | cytoplasm | - | ISC_RS0110310 | -
S-Adenosyl-L-methionine:calmodulin-L-lysine N6-methyltransferase | S-Adenosyl-L-methionine + Calmodulin L-lysine ⇌ S-Adenosyl-L-homocysteine + Calmodulin N6-methyl-L-lysine + proton | cytoplasm | - | ISC_RS0110310 | -
S-adenosyl-L-methionine:16-methoxy-2,3-dihydro-3-hydroxytabersonine N-methyltransferase | 16-Methoxy-2,3-dihydro-3-hydroxytabersonine + S-Adenosyl-L-methionine ⇌ S-Adenosyl-L-homocysteine + Deacetoxyvindoline + proton | cytoplasm | - | WP_002888841.1 or ISC_RS0103950 | -
S-Adenosyl-L-methionine:5,7,4-trihydroxyflavone 4-O-methyltransferase | S-Adenosyl-L-methionine + Apigenin ⇌ Acacetin + S-Adenosyl-L-homocysteine + proton | cytoplasm | - | WP_002907788.1 or ISC_RS0127435 | -
2,7-dihydroxy-4-methoxyisoflavanone hydro-lyase | 2,7-Dihydroxy-4-methoxyisoflavanone ⇌ Formononetin + Water | cytoplasm | - | WP_002894164.1 | -
hydroxycinnamoyl-CoA:anthocyanidin 3,5-diglucoside 5-O-glucoside-6-O-hydroxycinnamoyltransferase | Caffeoyl-CoA + Pelargonidin 3,5-di-beta-D-glucoside ⇌ Coenzyme A + proton + Pelargonidin 3-glucoside 5-caffeoylglucoside | cytoplasm | - | ISC_RS0119780 | -
hydroxycinnamoyl-CoA:anthocyanidin 3,5-diglucoside 5-O-glucoside-6-O-hydroxycinnamoyltransferase | Caffeoyl-CoA + Delphinidin 3,5-diglucoside ⇌ Coenzyme A + Delphinidin 3-glucoside 5-caffoyl-glucoside + proton | cytoplasm | - | ISC_RS0119780 | -
hydroxycinnamoyl-CoA:anthocyanidin 3,5-diglucoside 5-O-glucoside-6-O-hydroxycinnamoyltransferase | 4-coumaroyl-CoA(4-) + Pelargonidin 3,5-di-beta-D-glucoside ⇌ Pelargonidin 3-O-beta-D-glucoside 5-O-(6-coumaroyl-beta-D-glucoside) + Coenzyme A | cytoplasm | - | ISC_RS0119780 | -
hydroxycinnamoyl-CoA:anthocyanidin 3,5-diglucoside 5-O-glucoside-6-O-hydroxycinnamoyltransferase | 4-coumaroyl-CoA(4-) + Delphinidin 3,5-diglucoside ⇌ Delphinidin 3-O-beta-D-glucoside 5-O-(6-coumaroyl-beta-D-glucoside) + Coenzyme A | cytoplasm | - | ISC_RS0119780 | -
hydroxycinnamoyl-CoA:anthocyanidin 3,5-diglucoside 5-O-glucoside-6-O-hydroxycinnamoyltransferase | Caffeoyl-CoA + Cyanin ⇌ Cyanidin 3-glucoside 5-caffeoylglucoside + Coenzyme A + proton | cytoplasm | - | ISC_RS0119780 | -
hydroxycinnamoyl-CoA:anthocyanidin 3,5-diglucoside 5-O-glucoside-6-O-hydroxycinnamoyltransferase | 4-coumaroyl-CoA(4-) + Cyanin ⇌ Cyanidin 3-O-beta-D-glucoside 5-O-(6-coumaroyl-beta-D-glucoside) + Coenzyme A | cytoplasm | - | ISC_RS0119780 | -
2-hydroxy-2,3-dihydrogenistein hydro-lyase (genistein-forming) | 2-Hydroxy-2,3-dihydrogenistein ⇌ Genistein + Water | cytoplasm | - | WP_002894164.1 | -
Malonyl-CoA:anthranilate N-malonyltransferase | anthranilate + Malonyl-CoA ⇌ Coenzyme A + N-Malonylanthranilate | cytoplasm | - | ISC_RS0123980 or WP_002889295.1 | -
4-Methylcatechol:oxygen 1,2-oxidoreductase(decyclizing) | 4-Methylcatechol + O2 ⇌ 3-Methyl-cis,cis-muconate + 2 proton | cytoplasm | - | WP_004175986.1 or ISC_RS0108850 | -
(R)-mandelate:NAD+ 2-oxidoreductase | Nicotinamide adenine dinucleotide + (R)-Mandelate ⇌ Benzoylformate + proton + Nicotinamide adenine dinucleotide - reduced | cytoplasm | - | WP_002920570.1 or WP_002913227.1 or ISC_RS0120545 | -
quercetin:oxygen 2,3-oxidoreductase (decyclizing) | O2 + Quercetin ⇌ 2-Protocatechoylphloroglucinolcarboxylate + carbon monoxide | cytoplasm | - | WP_002920779.1 or WP_004199757.1 | -
(R)-(+)-Citronellal:NAD+ Oxidoreductase | Water + Nicotinamide adenine dinucleotide + (R)-(+)-Citronellal ⇌ Citronellate + 2 proton + Nicotinamide adenine dinucleotide - reduced | cytoplasm | - | WP_002913227.1 or WP_002920570.1 or ISC_RS0120545 | -
(S)-(-)-Citronellal:NAD+ Oxidoreductase | Water + Nicotinamide adenine dinucleotide + (S)-3,7-Dimethyloct-6-enal ⇌ Citronellate + 2 proton + Nicotinamide adenine dinucleotide - reduced | cytoplasm | - | ISC_RS0120545 or WP_002913227.1 or WP_002920570.1 | -
UDPglucose:trans-cinnamate beta-D-glucosyltransferase | trans-Cinnamate + UDPglucose ⇌ trans-Cinnamoyl beta-D-glucoside + UDP | cytoplasm | - | WP_004186366.1 | -
2,7,4-trihydroxyisoflavanone hydro-lyase (daidzein-forming) | 2,7,4-Trihydroxyisoflavanone ⇌ Daidzein + Water | cytoplasm | - | WP_002894164.1 | -
thiomorpholine-3-carboxylate:NADP+ 5,6-oxidoreductase | Nicotinamide adenine dinucleotide phosphate + Thiomorpholine 3-carboxylate ⇌ 3,4-Dehydrothiomorpholine-3-carboxylate + proton + Nicotinamide adenine dinucleotide phosphate - reduced | cytoplasm | - | ISC_RS0124060 or WP_002898812.1 | -
thiomorpholine-3-carboxylate:NAD+ 5,6-oxidoreductase | Nicotinamide adenine dinucleotide + Thiomorpholine 3-carboxylate ⇌ 3,4-Dehydrothiomorpholine-3-carboxylate + proton + Nicotinamide adenine dinucleotide - reduced | cytoplasm | - | WP_002898812.1 or ISC_RS0124060 | -
violaxanthin-neoxanthin isomerase (epoxide-opening) | Violaxanthin ⇌ Neoxanthin | cytoplasm | - | ISC_RS0116755 or ISC_RS0117490 | -
violaxanthin-neoxanthin isomerase (epoxide-opening) | 9-cis-Neoxanthin ⇌ 9-cis-Violaxanthin | cytoplasm | - | ISC_RS0117490 or ISC_RS0116755 | -